One subsystem of Gut microbiome atlas model msp_1234, a genome-scale metabolic model of Parvimonas micra (metagenomic species pangenome msp_1234): 7 reactions.
The model file names no subsystems; reactions are grouped by the subsystem or pathway that their identifiers have in BiGG, VMH, KEGG or MetaCyc, so a group may be only a fragment of its pathway.

1. Selenomethionine methanethiol-lyase (deaminating), EC 4.4.1.11
   H2O + Selenomethionine <=> NH3 + 2-Oxobutyrate + Methaneselenol  (cytosol)

2. O-Succinyl-L-homoserine succinate-lyase (adding cysteine), EC 2.5.1.48
   Selenocysteine + O-Succinylhomoserine <=> Succinate + H+ + Selenocystathionine  (cytosol)

3. Selenocystathionine L-homocysteine-lyase (deaminating), EC 4.4.1.8
   H2O + Selenocystathionine => NH3 + Pyruvate + Selenohomocysteine  (cytosol)

4. O-Phosphorylhomoserine succinate-lyase (adding cysteine), EC 2.5.1.48
   Selenocysteine + O-Phosphorylhomoserine <=> Phosphate + H+ + Selenocystathionine  (cytosol)

5. Hydrogen selenide:NADP+ oxidoreductase, EC 1.8.1.-
   3 NADPH + 3 H+ + Selenite => 3 H2O + 3 NADP + Selenide  (cytosol)

6. ATP:selenide, water phosphotransferase, EC 2.7.9.3
   H2O + ATP + Selenide <=> Phosphate + AMP + 2 H+ + Selenophosphate  (cytosol)

7. selenocysteine synthase, EC 2.9.1.1
   2 H+ + Selenophosphate + L-Seryl-tRNA(Sec) <=> Phosphate + L-Selenocysteinyl-tRNA(Sec)  (cytosol)

Subsystem: Selenocompound metabolism